A KEGG organism pathway
Organism: Streptomyces lividans (Prokaryotes > Bacteria > Actinomycetota > Streptomyces) (part 9 of 10)
Projected from a reference pathway through KEGG orthologs, so not all of it need apply to this organism.

[Further reactions]
- 3-Hydroxyanthranilate <=> Cinnavalininate. 2 3-Hydroxyanthranilate + 4 Oxygen <=> Cinnavalininate + 2 Superoxide + 2 Hydrogen peroxide + 2 H+ (R02670, EC 1.11.1.21, 1.11.1.6). Catalysed by catalase: katA1 (SLIV_01360), katA2 (SLIV_07115), katE (SLIV_34610), katA3 (SLIV_36045); catalase-peroxidase: katG.
- Nicotinate D-ribonucleotide <=> Nicotinate. Nicotinate D-ribonucleotide + Diphosphate + ADP + Orthophosphate <=> Nicotinate + 5-Phospho-alpha-D-ribose 1-diphosphate + ATP + H2O + H+ (R01724, EC 6.3.4.21). Catalysed by nicotinate phosphoribosyltransferase: pncB1 (SLIV_23110), SLIV_37085.
- Nicotinate <=> Nicotinamide. Nicotinamide + H2O <=> Nicotinate + Ammonia (R01268, EC 3.5.1.19). Catalysed by nicotinamidase/pyrazinamidase: SLIV_23105.
- Nicotinate D-ribonucleotide <=> Deamino-NAD+. Deamino-NAD+ + H2O <=> AMP + Nicotinate D-ribonucleotide (R03004, EC 3.6.1.22). Catalysed by NAD+ diphosphatase: SLIV_12450.
- Nicotinate D-ribonucleotide <=> Nicotinate D-ribonucleoside. Nicotinate D-ribonucleotide + H2O <=> Nicotinate D-ribonucleoside + Orthophosphate (R03346, EC 3.1.3.5). Catalysed by 5'-nucleotidase: SLIV_17615; 5'-nucleotidase: nagD.
- Nicotinate D-ribonucleoside <=> Nicotinate. Nicotinate D-ribonucleoside + Orthophosphate <=> Nicotinate + alpha-D-Ribose 1-phosphate + H+ (R02295, EC 2.4.2.1). Catalysed by purine-nucleoside phosphorylase: punA.
- NAD+ <=> NADP+. ATP + NAD+ <=> ADP + NADP+ (R00104, EC 2.7.1.23). Catalysed by NAD+ kinase: ppnK2 (SLIV_28830), ppnK1 (SLIV_35890).
- NAD+ <=> Nicotinamide. NAD+ + Histone N6-acetyl-L-lysine + H2O <=> Nicotinamide + Histone-L-lysine + O-Acetyl-ADP-ribose + H+ (R10633, EC 2.3.1.286). Catalysed by NAD-dependent protein deacetylase/lipoamidase: cobB2 (SLIV_06105).
- NAD+ <=> Nicotinamide. NAD+ + Protein N6-acetyl-L-lysine + H2O <=> Nicotinamide + Protein lysine + O-Acetyl-ADP-ribose + H+ (R10634, EC 2.3.1.286). Catalysed by NAD-dependent protein deacetylase/lipoamidase: cobB2.
- NAD+ <=> NADP+. NADPH + NAD+ + H+ <=> NADP+ + NADH + H+ (R13176, EC 7.1.1.1). Catalysed by proton-translocating NAD(P)+ transhydrogenase subunit alpha: pntA (SLIV_01200); proton-translocating NAD(P)+ transhydrogenase subunit beta: pntB (SLIV_01205).
- dGDP <=> dGTP. dGTP + Pyruvate <=> dGDP + Phosphoenolpyruvate (R01858, EC 2.7.1.40). Catalysed by pyruvate kinase: pyk1, pyk2.
- dGDP <=> dGMP. ATP + dGMP <=> ADP + dGDP (R02090, EC 2.7.4.8). Catalysed by guanylate kinase: gmk.
- dCDP <=> dCMP. ATP + dCMP <=> ADP + dCDP (R01665, EC 2.7.4.25). Catalysed by CMP/dCMP kinase: cmk.
- Links Enzyme N6-(lipoyl)lysine + 4-Methyl-2-oxopentanoate and [Dihydrolipoyllysine-residue (2-methylpropanoyl)transferase] S-(3-methylbutanoyl)dihydrolipoyllysine. 4-Methyl-2-oxopentanoate + Enzyme N6-(lipoyl)lysine <=> [Dihydrolipoyllysine-residue (2-methylpropanoyl)transferase] S-(3-methylbutanoyl)dihydrolipoyllysine + CO2 (R01702, EC 1.2.4.4). Catalysed by 2-oxoisovalerate dehydrogenase E1 component subunit alpha: SLIV_19120, SLIV_19195; 2-oxoisovalerate dehydrogenase E1 component subunit beta: bkdB, pdhB.
- GDP-mannose <=> GDP-D-mannuronate. GDP-mannose + H2O + 2 NAD+ <=> GDP-D-mannuronate + 2 NADH + 2 H+ (R00880, EC 1.1.1.132). Catalysed by GDP-mannose 6-dehydrogenase: algD (SLIV_36030).
- 1,4-beta-D-Mannan <=> D-Mannose. 1,4-beta-D-Mannan + (n-1) H2O <=> n D-Mannose (R01332, EC 3.2.1.78). Catalysed by mannan endo-1,4-beta-mannosidase: celA (SLIV_06970), SLIV_35170.
- L-Alanine <=> Pyruvate. L-Alanine + NAD+ + H2O <=> Pyruvate + Ammonia + NADH + H+ (R00396, EC 1.4.1.1). Catalysed by alanine dehydrogenase: SLIV_28875.
- L-Alanine <=> D-Alanine (R00401, EC 5.1.1.1). Catalysed by alanine racemase: alr (SLIV_14635).
- Formyl-CoA + Oxalate <=> Oxalyl-CoA + Formate. Formyl-CoA + Oxalate <=> Formate + Oxalyl-CoA (R07290, EC 2.8.3.16). Catalysed by formyl-CoA transferase: frc (SLIV_05510).
- L-Citrulline <=> L-Arginine. L-Arginine + H2O <=> L-Citrulline + Ammonia (R00552, EC 3.5.3.6). Catalysed by arginine deiminase: arcA1 (SLIV_08740), arcA2 (SLIV_34880).
- 4-Guanidinobutanamide <=> 4-Guanidinobutanoate. 4-Guanidinobutanamide + H2O <=> 4-Guanidinobutanoate + Ammonia (R03180, EC 3.5.1.4). Catalysed by amidase: SLIV_01310, SLIV_06435.
- D-Arginine <=> 5-Guanidino-2-oxopentanoate. D-Arginine + H2O + Oxygen <=> 5-Guanidino-2-oxopentanoate + Ammonia + Hydrogen peroxide (R02923, EC 1.4.3.3). Catalysed by D-amino-acid oxidase: SLIV_04815.
- Indole <=> L-Tryptophan. L-Serine + Indole <=> L-Tryptophan + H2O (R00674, EC 4.2.1.20). Catalysed by tryptophan synthase alpha chain: trpA; tryptophan synthase beta chain: trpB.
- Pyridoxal phosphate <=> Pyridoxamine phosphate. Pyridoxamine phosphate + H2O + Oxygen <=> Pyridoxal phosphate + Ammonia + Hydrogen peroxide (R00277, EC 1.4.3.5). Catalysed by pyridoxamine 5'-phosphate oxidase: SLIV_16340, pdxH.
- D-Gluconic acid <=> D-Glucono-1,5-lactone. D-Glucono-1,5-lactone + H2O <=> D-Gluconic acid (R01519, EC 3.1.1.17). Catalysed by gluconolactonase: SLIV_35325.
- D-Gluconic acid <=> 6-Phospho-D-gluconate. ATP + D-Gluconic acid <=> ADP + 6-Phospho-D-gluconate (R01737, EC 2.7.1.12). Catalysed by gluconokinase: SLIV_29345.
- O-Phospho-L-serine <=> L-Cysteine. O-Phospho-L-serine + Hydrogen sulfide <=> L-Cysteine + Orthophosphate (R07274, EC 2.5.1.47). Catalysed by cysteine synthase: SLIV_32650.
- Thymine <=> Thymidine. Thymidine + Orthophosphate <=> Thymine + 2-Deoxy-D-ribose 1-phosphate (R01570, EC 2.4.2.4). Catalysed by thymidine phosphorylase: deoA (SLIV_13925).
- Thymidine <=> dTMP. ATP + Thymidine <=> ADP + dTMP (R01567, EC 2.7.1.21). Catalysed by thymidine kinase: tdk (SLIV_09380).
- dTTP <=> dTMP. dTTP + H2O <=> dTMP + Diphosphate (R11323, EC 3.6.1.-). Catalysed by nucleoside triphosphate pyrophosphatase: SLIV_13760.
- Thymidine <=> dTMP. dTMP + H2O <=> Thymidine + Orthophosphate (R01569, EC 3.1.3.5). Catalysed by 5'-nucleotidase: SLIV_17615; 5'-nucleotidase: nagD.
- 7,8-Diaminononanoate <=> 8-Amino-7-(carboxyamino)nonanoate. 7,8-Diaminononanoate + CO2 <=> 8-Amino-7-(carboxyamino)nonanoate (R12933, EC 6.3.3.3). Catalysed by dethiobiotin synthetase: bioD.
- 3-Hydroxypimeloyl-CoA <=> 3-Oxopimeloyl-CoA. 3-Hydroxypimeloyl-CoA + NAD+ <=> 3-Oxopimeloyl-CoA + NADH + H+ (R05305, EC 1.1.1.35). Catalysed by 3-hydroxyacyl-CoA dehydrogenase / enoyl-CoA hydratase / 3-hydroxybutyryl-CoA epimerase: SLIV_04575, SLIV_04850.
- 3-Oxopimeloyl-CoA <=> Glutaryl-CoA. 3-Oxopimeloyl-CoA + CoA <=> Glutaryl-CoA + Acetyl-CoA (R05586, EC 2.3.1.16). Catalysed by acetyl-CoA acyltransferase: SLIV_08010, fadA.
- Biotin <=> Biotinyl-5'-AMP. ATP + Biotin <=> Diphosphate + Biotinyl-5'-AMP (R01074, EC 6.3.4.15). Catalysed by BirA family transcriptional regulator, biotin operon repressor / biotin---[acetyl-CoA-carboxylase] ligase: SLIV_13740.
- Biotinyl-5'-AMP <=> Holo-[carboxylase]. Biotinyl-5'-AMP + Apo-[carboxylase] <=> AMP + Holo-[carboxylase] (R05145, EC 6.3.4.15). Catalysed by BirA family transcriptional regulator, biotin operon repressor / biotin---[acetyl-CoA-carboxylase] ligase: SLIV_13740.
- (S)-Allantoin <=> (R)(-)-Allantoin (R03925, EC 5.1.99.3). Catalysed by allantoin racemase: SLIV_01815.
- Urea <=> HCO3-. Urea + 2 H2O <=> HCO3- + 2 Ammonia (R13420, EC 3.5.1.5). Catalysed by urease subunit alpha: ureC2 (SLIV_10875), ureC1 (SLIV_31625); urease subunit beta: ureB (SLIV_31620); urease subunit gamma: ureA (SLIV_31615); urease subunit gamma/beta: ureAB (SLIV_10880).
- HCO3- <=> CO2. HCO3- + H+ <=> CO2 + H2O (R10092, EC 4.2.1.1). Catalysed by carbonic anhydrase: SLIV_07865, SLIV_19700, SLIV_20475, SLIV_27240.
- ADP-glucose <=> alpha-Maltose 1-phosphate. ADP-glucose + D-Glucose 1-phosphate <=> ADP + alpha-Maltose 1-phosphate (R11530, EC 2.4.1.342). Catalysed by alpha-maltose-1-phosphate synthase: glgA (SLIV_33125).
- alpha-Maltose 1-phosphate <=> Amylose. alpha-Maltose 1-phosphate + Amylose(n) <=> Orthophosphate + Amylose(n+2) (R09994, EC 2.4.99.16). Catalysed by starch synthase (maltosyl-transferring): glgE2 (SLIV_02620), glgE1 (SLIV_11290).
- Starch <=> Dextrin. Starch <=> Dextrin + Maltose (R02112, EC 3.2.1.1). Catalysed by alpha-amylase: aml (SLIV_04145); maltose alpha-D-glucosyltransferase / alpha-amylase: treS1 (SLIV_02625), treS2 (SLIV_11295).
- Maltodextrin <=> Maltose. Maltodextrin + H2O <=> Maltose (R11262, EC 3.2.1.1). Catalysed by alpha-amylase: aml; maltose alpha-D-glucosyltransferase / alpha-amylase: treS1, treS2.
- Maltose <=> D-Glucose. Maltose + H2O <=> 2 D-Glucose (R00028, EC 3.2.1.20). Catalysed by alpha-glucosidase: SLIV_04195, SLIV_19400, SLIV_26580, SLIV_30790.
- Maltose <=> alpha,alpha-Trehalose (R01557, EC 5.4.99.16). Catalysed by maltose alpha-D-glucosyltransferase / alpha-amylase: treS1, treS2.
- Maltose <=> D-Glucose. Amylose + n D-Glucose <=> n Maltose (R05196, EC 2.4.1.25). Catalysed by 4-alpha-glucanotransferase: SLIV_24430.
- Maltose <=> alpha-Maltose 1-phosphate. ATP + Maltose <=> ADP + alpha-Maltose 1-phosphate (R09945, EC 2.7.1.175). Catalysed by maltokinase: SLIV_02630, SLIV_11300.
- S-Adenosyl-L-homocysteine <=> S-Inosyl-L-homocysteine. S-Adenosyl-L-homocysteine + H2O <=> S-Inosyl-L-homocysteine + Ammonia (R00193, EC 3.5.4.28). Catalysed by 5-methylthioadenosine/S-adenosylhomocysteine deaminase: SLIV_27795.
- 4a-Hydroxytetrahydrobiopterin <=> Dihydrobiopterin. 4a-Hydroxytetrahydrobiopterin <=> Dihydrobiopterin + H2O (R04734, EC 4.2.1.96). Catalysed by 4a-hydroxytetrahydrobiopterin dehydratase: phhB (SLIV_05725).
- Naringenin 7-O-beta-D-glucoside <=> Naringin. Naringin + H2O <=> Naringenin 7-O-beta-D-glucoside + beta-L-Rhamnose (R13064, EC 3.2.1.40). Catalysed by alpha-L-rhamnosidase: SLIV_35500, SLIV_36095.
- Naringenin <=> Naringenin 7-O-beta-D-glucoside. Naringenin 7-O-beta-D-glucoside + H2O <=> Naringenin + beta-D-Glucose (R13081, EC 3.2.1.21). Catalysed by beta-glucosidase: SLIV_05435, SLIV_10200, SLIV_35650; beta-glucosidase: SLIV_01520, bglA, SLIV_23680, bglB, SLIV_32500.
- L-2,4-Diaminobutanoate <=> 1,3-Diaminopropane. L-2,4-Diaminobutanoate <=> 1,3-Diaminopropane + CO2 (R07650, EC 4.1.1.86). Catalysed by L-2,4-diaminobutyrate decarboxylase: rhbB, SLIV_27625.
- Ectoine <=> 5-Hydroxyectoine. Ectoine + 2-Oxoglutarate + Oxygen <=> 5-Hydroxyectoine + Succinate + CO2 (R08050, EC 1.14.11.55). Catalysed by ectoine hydroxylase: ectD (SLIV_28380).
- (S)-4-Hydroxymandelonitrile <=> Dhurrin. Dhurrin + H2O <=> (S)-4-Hydroxymandelonitrile + beta-D-Glucose (R10035, EC 3.2.1.21). Catalysed by beta-glucosidase: SLIV_05435, SLIV_10200, SLIV_35650; beta-glucosidase: SLIV_01520, bglA, SLIV_23680, bglB, SLIV_32500.
- Galactosylceramide <=> GM4. Galactosylceramide + N-Acetylneuraminate <=> GM4 + H2O (R04018, EC 3.2.1.18). Catalysed by sialidase-1: SLIV_05645.
- Reduced FMN <=> FMN. Reduced FMN + NADP+ <=> FMN + NADPH + H+ (R05706, EC 1.5.1.38). Catalysed by FMN reductase: SLIV_21315.
- Reduced FMN <=> Prenylated FMNH2. Dimethylallyl phosphate + Reduced FMN <=> Prenylated FMNH2 + Orthophosphate (R11225, EC 2.5.1.129). Catalysed by flavin prenyltransferase: SLIV_15815.
- Formaldehyde <=> Formate. Formaldehyde + NAD+ + H2O <=> Formate + NADH + H+ (R00604, EC 1.2.1.46). Catalysed by glutathione-independent formaldehyde dehydrogenase: fdhA (SLIV_18130).
- S-(Hydroxymethyl)glutathione <=> S-Formylglutathione. S-(Hydroxymethyl)glutathione + NAD+ <=> S-Formylglutathione + NADH + H+ (R06983, EC 1.1.1.284). Catalysed by S-(hydroxymethyl)glutathione dehydrogenase / alcohol dehydrogenase: SLIV_29215.
- D-Galacturonate <=> D-Galactaro-1,5-lactone. D-Galacturonate + NAD+ <=> D-Galactaro-1,5-lactone + NADH + H+ (R10841, EC 1.1.1.203). Catalysed by uronate dehydrogenase: SLIV_28235.
- 5-Oxoproline <=> L-Glutamate. ATP + 5-Oxoproline + 2 H2O <=> ADP + Orthophosphate + L-Glutamate (R00251, EC 3.5.2.9). Catalysed by 5-oxoprolinase (ATP-hydrolysing) subunit A: SLIV_35740.
- Propanoate <=> Propanoyl-CoA. ATP + Propanoate + CoA <=> AMP + Diphosphate + Propanoyl-CoA (R00925, EC 6.2.1.1). Catalysed by acetyl-CoA synthetase: SLIV_07160, acsA.
- Propanoate <=> Propanoyl phosphate. ATP + Propanoate <=> ADP + Propanoyl phosphate (R01353, EC 2.7.2.1). Catalysed by acetate kinase: ackA.
- D-Galactosamine 6-phosphate <=> D-Tagatose 6-phosphate. D-Galactosamine 6-phosphate + H2O <=> D-Tagatose 6-phosphate + Ammonia (R08365, EC 3.5.99.-). Catalysed by D-galactosamine 6-phosphate deaminase/isomerase: agaS (SLIV_09360).
- D-Tagatose 6-phosphate <=> D-Tagatose 1,6-bisphosphate. D-Tagatose 6-phosphate + ATP <=> D-Tagatose 1,6-bisphosphate + ADP (R03236, EC 2.7.1.11). Catalysed by ATP-dependent phosphofructokinase / diphosphate-dependent phosphofructokinase: pfkA2, pfkA1, pfkA3.
- D-Tagatose 1,6-bisphosphate <=> D-Glyceraldehyde 3-phosphate. D-Tagatose 1,6-bisphosphate <=> Glycerone phosphate + D-Glyceraldehyde 3-phosphate (R01069, EC 4.1.2.40). Catalysed by D-tagatose-1,6-bisphosphate aldolase subunit GatZ/KbaZ: kbaZ (SLIV_09365).
- myo-Inositol 4-phosphate <=> myo-Inositol. myo-Inositol 4-phosphate + H2O <=> myo-Inositol + Orthophosphate (R01186, EC 3.1.3.25). Catalysed by myo-inositol-1(or 4)-monophosphatase: SLIV_09305, SLIV_35545.
- Glycerone <=> Glycerone phosphate. Phosphoenolpyruvate + Glycerone <=> Pyruvate + Glycerone phosphate (R01012, EC 2.7.1.121). Catalysed by phosphoenolpyruvate---glycerone phosphotransferase subunit DhaK: SLIV_03890; phosphoenolpyruvate---glycerone phosphotransferase subunit DhaL: SLIV_03895; phosphoenolpyruvate---glycerone phosphotransferase subunit DhaM: SLIV_03900.
- Agmatine <=> N-Carbamoylputrescine. Agmatine + H2O <=> N-Carbamoylputrescine + Ammonia (R01416, EC 3.5.3.12). Catalysed by agmatine deiminase: aguA (SLIV_10870).
- 4-Aminobutyraldehyde <=> 4-Aminobutanoate. 4-Aminobutyraldehyde + NADP+ + H2O <=> 4-Aminobutanoate + NADPH + H+ (R01986, EC 1.2.1.3). Catalysed by aldehyde dehydrogenase (NAD+): SLIV_03580, SLIV_13810, SLIV_20670, SLIV_29210.
- 4-Aminobutyraldehyde <=> 4-Aminobutanoate. 4-Aminobutyraldehyde + NAD+ + H2O <=> 4-Aminobutanoate + NADH + H+ (R02549, EC 1.2.1.3). Catalysed by aldehyde dehydrogenase (NAD+): SLIV_03580, SLIV_13810, SLIV_20670, SLIV_29210.
- Putrescine <=> N-Acetylputrescine. Acetyl-CoA + Putrescine <=> CoA + N-Acetylputrescine (R01154, EC 2.3.1.57). Catalysed by diamine N-acetyltransferase: SLIV_17000.
- Putrescine <=> 4-Aminobutyraldehyde. Putrescine + 2-Oxoglutarate <=> 4-Aminobutyraldehyde + L-Glutamate (R01155, EC 2.6.1.82). Catalysed by putrescine aminotransferase: SLIV_31370.
- 3,4-Dihydroxymandelaldehyde <=> 3,4-Dihydroxyphenylethyleneglycol. 3,4-Dihydroxyphenylethyleneglycol + NAD+ <=> 3,4-Dihydroxymandelaldehyde + NADH + H+ (R04880, EC 1.1.1.1). Catalysed by S-(hydroxymethyl)glutathione dehydrogenase / alcohol dehydrogenase: SLIV_29215; alcohol dehydrogenase, propanol-preferring: SLIV_02495, SLIV_36900.
- Creatinine <=> Creatine. Creatinine + H2O <=> Creatine (R01884, EC 3.5.2.10). Catalysed by creatinine amidohydrolase: SLIV_01465.
- Creatinine <=> N-Methylhydantoin. Creatinine + H2O <=> N-Methylhydantoin + Ammonia (R02922, EC 3.5.4.21). Catalysed by cytosine/creatinine deaminase: SLIV_15180.
- L-Glutamate 5-semialdehyde <=> L-Glutamate. L-Glutamate 5-semialdehyde + NAD+ + H2O <=> L-Glutamate + NADH + H+ (R00245, EC 1.2.1.88). Catalysed by 1-pyrroline-5-carboxylate dehydrogenase: prnC.
- Arabinan <=> L-Arabinose. Arabinan + H2O <=> Arabinan + L-Arabinose (R01762, EC 3.2.1.55). Catalysed by alpha-L-arabinofuranosidase: abfA (SLIV_25545).
- Lactose <=> alpha-D-Glucose + D-Galactose. Lactose + H2O <=> alpha-D-Glucose + D-Galactose (R01678, EC 3.2.1.23). Catalysed by beta-galactosidase: SLIV_06140, SLIV_34100.
- Raffinose <=> Sucrose. Raffinose + H2O <=> D-Galactose + Sucrose (R01103, EC 3.2.1.22). Catalysed by alpha-galactosidase: SLIV_35235; alpha-galactosidase: SLIV_36495, SLIV_36545.
- Melibiose <=> D-Glucose. Melibiose + H2O <=> D-Galactose + D-Glucose (R01101, EC 3.2.1.22). Catalysed by alpha-galactosidase: SLIV_35235; alpha-galactosidase: SLIV_36495, SLIV_36545.
- D-Gal alpha 1->6D-Gal alpha 1->6D-Glucose <=> D-Galactose. D-Gal alpha 1->6D-Gal alpha 1->6D-Glucose + H2O <=> D-Galactose + Melibiose (R05549, EC 3.2.1.22). Catalysed by alpha-galactosidase: SLIV_35235; alpha-galactosidase: SLIV_36495, SLIV_36545.
- Raffinose <=> Stachyose. Stachyose + H2O <=> Raffinose + D-Galactose (R03634, EC 3.2.1.22). Catalysed by alpha-galactosidase: SLIV_35235; alpha-galactosidase: SLIV_36495, SLIV_36545.
- sn-Glycerol 3-phosphate <=> Glycerol. sn-Glycerol 3-phosphate + H2O <=> Glycerol + Orthophosphate (R00841, EC 3.1.3.21). Catalysed by glycerol-1-phosphatase: SLIV_28795.
- sn-Glycerol 3-phosphate <=> Glycerone phosphate. sn-Glycerol 3-phosphate + NAD+ <=> Glycerone phosphate + NADH + H+ (R00842, EC 1.1.1.94). Catalysed by glycerol-3-phosphate dehydrogenase (NAD(P)+): gpsA (SLIV_10680).
- sn-Glycerol 3-phosphate <=> Glycerone phosphate. sn-Glycerol 3-phosphate + NADP+ <=> Glycerone phosphate + NADPH + H+ (R00844, EC 1.1.1.94). Catalysed by glycerol-3-phosphate dehydrogenase (NAD(P)+): gpsA.
- sn-Glycerol 3-phosphate <=> Glycerol. ATP + Glycerol <=> ADP + sn-Glycerol 3-phosphate (R00847, EC 2.7.1.30). Catalysed by glycerol kinase: glpK1 (SLIV_29445), glpK2 (SLIV_35395).
- sn-Glycerol 3-phosphate <=> Glycerone phosphate. sn-Glycerol 3-phosphate + FAD <=> Glycerone phosphate + FADH2 (R00848, EC 1.1.5.3). Catalysed by glycerol-3-phosphate dehydrogenase: SLIV_04220, glpD2 (SLIV_14490), SLIV_29440, SLIV_34590.
- Acylglycerone phosphate <=> O-Alkylglycerone phosphate. Acylglycerone phosphate + Long-chain alcohol <=> O-Alkylglycerone phosphate + Long-chain acid anion (R04311, EC 2.5.1.26). Catalysed by alkyldihydroxyacetonephosphate synthase: SLIV_34600.
- N-Acetyl-D-glucosamine 6-phosphate <=> D-Glucosamine 6-phosphate. N-Acetyl-D-glucosamine 6-phosphate + H2O <=> D-Glucosamine 6-phosphate + Acetate (R02059, EC 3.5.1.25). Catalysed by N-acetylglucosamine-6-phosphate deacetylase: SLIV_16975.
- N-Acetyl-D-glucosamine 6-phosphate <=> N-Acetylmuramic acid 6-phosphate. (R)-Lactate + N-Acetyl-D-glucosamine 6-phosphate <=> N-Acetylmuramic acid 6-phosphate + H2O (R08555, EC 4.2.1.126). Catalysed by N-acetylmuramic acid 6-phosphate etherase: murQ (SLIV_16860).
- cis-4-Hydroxy-D-proline <=> 1-Pyrroline-4-hydroxy-2-carboxylate. cis-4-Hydroxy-D-proline + Oxygen <=> 1-Pyrroline-4-hydroxy-2-carboxylate + Hydrogen peroxide (R04221, EC 1.4.3.3). Catalysed by D-amino-acid oxidase: SLIV_04815.
- Phytic acid <=> D-myo-Inositol 1,2,4,5,6-pentakisphosphate. Phytic acid + H2O <=> D-myo-Inositol 1,2,4,5,6-pentakisphosphate + Orthophosphate (R03371, EC 3.1.3.8). Catalysed by 3-phytase: SLIV_00815.
- Lactosylceramide <=> Globotriaosylceramide. H2O + Globotriaosylceramide <=> D-Galactose + Lactosylceramide (R05961, EC 3.2.1.22). Catalysed by alpha-galactosidase: SLIV_35235; alpha-galactosidase: SLIV_36495, SLIV_36545.
- Globotriaosylceramide <=> Globoside. H2O + Globoside <=> N-Acetyl-D-galactosamine + Globotriaosylceramide (R05963, EC 3.2.1.52). Catalysed by hexosaminidase: SLIV_14075, SLIV_22980, SLIV_23745, SLIV_35275.
- GM3 <=> GM2. GM2 + H2O <=> GM3 + N-Acetyl-D-galactosamine (R06004, EC 3.2.1.52). Catalysed by hexosaminidase: SLIV_14075, SLIV_22980, SLIV_23745, SLIV_35275.
- Pectate <=> 4-(4-Deoxy-alpha-D-gluc-4-enuronosyl)-D-galacturonate. Pectate <=> 4-(4-Deoxy-alpha-D-gluc-4-enuronosyl)-D-galacturonate + Pectate (R02361, EC 4.2.2.2). Catalysed by pectate lyase: SLIV_23560, SLIV_28315; pectate lyase: SLIV_32250.
- CDP-diacylglycerol <=> Phosphatidylglycerophosphate. CDP-diacylglycerol + sn-Glycerol 3-phosphate <=> CMP + Phosphatidylglycerophosphate (R01801, EC 2.7.8.5). Catalysed by CDP-diacylglycerol---glycerol-3-phosphate 3-phosphatidyltransferase: SLIV_09850.
- CDP-diacylglycerol + Phosphatidylglycerol <=> Cardiolipin. Phosphatidylglycerol + CDP-diacylglycerol <=> Cardiolipin + CMP (R02030, EC 2.7.8.41). Catalysed by cardiolipin synthase (CMP-forming): SLIV_30830.
- Cardiolipin <=> Phosphatidylglycerol. 2 Phosphatidylglycerol <=> Cardiolipin + Glycerol (R07390, EC 2.7.8.-). Catalysed by cardiolipin synthase A/B: SLIV_03855.
- D-Glucose 6-phosphate <=> D-Glucose. ATP + D-Glucose <=> ADP + D-Glucose 6-phosphate (R00299, EC 2.7.1.2). Catalysed by glucokinase: SLIV_06845, SLIV_07585, SLIV_16970, glkA, SLIV_32410.
- D-Glucose 6-phosphate <=> D-Fructose 6-phosphate (R00771, EC 5.3.1.9). Catalysed by glucose-6-phosphate isomerase: pgi1, pgi2.
- D-Glucose 6-phosphate <=> 1D-myo-Inositol 3-phosphate (R07324, EC 5.5.1.4). Catalysed by myo-inositol-1-phosphate synthase: SLIV_05560, SLIV_18770, SLIV_21475.
- D-Ornithine <=> 5-Amino-2-oxopentanoic acid. D-Ornithine + H2O + Oxygen <=> 5-Amino-2-oxopentanoic acid + Ammonia + Hydrogen peroxide (R02457, EC 1.4.3.3). Catalysed by D-amino-acid oxidase: SLIV_04815.
- D-Ornithine <=> D-Arginine. D-Arginine + H2O <=> D-Ornithine + Urea (R02458, EC 3.5.3.10). Catalysed by guanidinobutyrase / D-arginase: gbh (SLIV_23825).
- Lactosylceramide <=> Glucosylceramide. Lactosylceramide + H2O <=> Glucosylceramide + D-Galactose (R03355, EC 3.2.1.23). Catalysed by beta-galactosidase: SLIV_06140, SLIV_34100.
- Lactosylceramide sulfate <=> Gangliotriaosylceramide-II3 sulfate. Gangliotriaosylceramide-II3 sulfate + H2O <=> Lactosylceramide sulfate + N-Acetyl-D-galactosamine (R12963, EC 3.2.1.52). Catalysed by hexosaminidase: SLIV_14075, SLIV_22980, SLIV_23745, SLIV_35275.
- Glutathione <=> Cys-Gly. Glutathione + H2O <=> Cys-Gly + L-Glutamate (R00494, EC 3.4.19.13). Catalysed by gamma-glutamyltranspeptidase / glutathione hydrolase: SLIV_06205, SLIV_06395, SLIV_08890.
- Cys-Gly <=> Glycine + L-Cysteine. Cys-Gly + H2O <=> L-Cysteine + Glycine (R00899, EC 3.4.11.1, 3.4.11.2). Catalysed by leucyl aminopeptidase: pepA (SLIV_26815); aminopeptidase N: pepN1 (SLIV_24460), pepN2 (SLIV_24500), SLIV_27620.
- Glutathione <=> (5-L-Glutamyl)-L-amino acid. Glutathione + L-Amino acid <=> Cys-Gly + (5-L-Glutamyl)-L-amino acid (R01262, EC 2.3.2.2). Catalysed by gamma-glutamyltranspeptidase / glutathione hydrolase: SLIV_06205, SLIV_06395, SLIV_08890.
- R-S-Glutathione <=> R-S-Cysteinylglycine. R-S-Glutathione + H2O <=> R-S-Cysteinylglycine + L-Glutamate (R03916, EC 2.3.2.2). Catalysed by gamma-glutamyltranspeptidase / glutathione hydrolase: SLIV_06205, SLIV_06395, SLIV_08890.
- R-S-Cysteinylglycine <=> S-Substituted L-cysteine. R-S-Cysteinylglycine + H2O <=> S-Substituted L-cysteine + Glycine (R04951, EC 3.4.11.1, 3.4.11.2). Catalysed by leucyl aminopeptidase: pepA; aminopeptidase N: pepN1, pepN2, SLIV_27620.
- Glutathione disulfide <=> Glutathione. Hydrogen peroxide + 2 Glutathione <=> Glutathione disulfide + 2 H2O (R00274, EC 1.11.1.9). Catalysed by glutathione peroxidase: SLIV_16210.
- L-Fuculose 1-phosphate <=> Glycerone phosphate. L-Fuculose 1-phosphate <=> Glycerone phosphate + (S)-Lactaldehyde (R02262, EC 4.1.2.17). Catalysed by L-fuculose-phosphate aldolase: SLIV_28495.
- L-Fucose <=> L-Fucono-1,5-lactone. L-Fucose + NAD+ <=> L-Fucono-1,5-lactone + NADH + H+ (R08926, EC 1.1.1.122). Catalysed by D-threo-aldose 1-dehydrogenase: SLIV_03465, SLIV_36190.
- L-Fucono-1,5-lactone <=> L-Fuconate. L-Fucono-1,5-lactone + H2O <=> L-Fuconate (R10689, EC 3.1.1.120). Catalysed by L-fucono-1,5-lactonase: SLIV_03475, SLIV_36185.
- Nitroalkane <=> Nitrite. Ethylnitronate + Oxygen + Reduced FMN <=> Acetaldehyde + Nitrite + FMN + H2O (R00025, EC 1.13.12.16). Catalysed by nitronate monooxygenase: SLIV_24920.
- Peptide <=> L-Proline. Peptide + H2O <=> L-Proline + Peptide (R00135, EC 3.4.11.5). Catalysed by proline iminopeptidase: SLIV_03800, SLIV_27770.
- 4-Hydroxy-2-oxoglutarate <=> Glyoxylate. 4-Hydroxy-2-oxoglutarate <=> Pyruvate + Glyoxylate (R00470, EC 4.1.3.42). Catalysed by 2-dehydro-3-deoxyphosphogluconate aldolase / (4S)-4-hydroxy-2-oxoglutarate aldolase: SLIV_26230, SLIV_33670.
- L-Asparagine <=> L-Aspartate. ATP + L-Aspartate + L-Glutamine + H2O <=> AMP + Diphosphate + L-Asparagine + L-Glutamate (R00578, EC 6.3.5.4). Catalysed by asparagine synthase (glutamine-hydrolysing): SLIV_36010.
- ITP <=> IMP. ITP + H2O <=> IMP + Diphosphate (R00720, EC 3.6.1.66). Catalysed by XTP/dITP diphosphohydrolase: SLIV_23175.
- ITP <=> IDP. ATP + IDP <=> ADP + ITP (R00722, EC 2.7.4.6). Catalysed by nucleoside-diphosphate kinase: ndk.
- Ethanol <=> Acetaldehyde. Ethanol + NADP+ <=> Acetaldehyde + NADPH + H+ (R00746, EC 1.1.1.2). Catalysed by alcohol dehydrogenase (NADP+): adhc1 (SLIV_13650), SLIV_17040.
- Ethanol <=> Acetaldehyde. Ethanol + NAD+ <=> Acetaldehyde + NADH + H+ (R00754, EC 1.1.1.1). Catalysed by S-(hydroxymethyl)glutathione dehydrogenase / alcohol dehydrogenase: SLIV_29215; alcohol dehydrogenase, propanol-preferring: SLIV_02495, SLIV_36900.
- Dolichyl phosphate D-mannose <=> GDP-mannose + Dolichyl phosphate. GDP-mannose + Dolichyl phosphate <=> GDP + Dolichyl phosphate D-mannose (R01009, EC 2.4.1.83). Catalysed by dolichol-phosphate mannosyltransferase: SLIV_30650.
- D-Ribose <=> D-Ribose 5-phosphate. ATP + D-Ribose <=> ADP + D-Ribose 5-phosphate (R01051, EC 2.7.1.15). Catalysed by ribokinase: SLIV_23930.
- 5-Methylcytosine <=> Thymine. 5-Methylcytosine + H2O <=> Thymine + Ammonia (R01411, EC 3.5.4.1). Catalysed by cytosine/creatinine deaminase: SLIV_15180.
- 1,4-beta-D-Xylan <=> D-Xylose. D-Xylose + 1,4-beta-D-Xylan <=> 1,4-beta-D-Xylan + H2O (R01433, EC 3.2.1.37). Catalysed by xylan 1,4-beta-xylosidase: SLIV_37325.
- D-Xylonate <=> 2-Dehydro-3-deoxy-D-xylonate. D-Xylonate <=> 2-Dehydro-3-deoxy-D-xylonate + H2O (R02429, EC 4.2.1.82). Catalysed by xylonate dehydratase: SLIV_36240.
- D-Xylose <=> D-Xylulose (R01432, EC 5.3.1.5). Catalysed by xylose isomerase: xylA.
- D-Xylose <=> Xylitol. Xylitol + Oxygen <=> D-Xylose + Hydrogen peroxide (R07152, EC 1.1.3.41). Catalysed by alditol oxidase: xyoA (SLIV_07400).
- Cob(I)alamin <=> Cobamide coenzyme. ATP + Cob(I)alamin <=> Triphosphate + Cobamide coenzyme (R01492, EC 2.5.1.17). Catalysed by cob(I)alamin adenosyltransferase: SLIV_11590; cob(I)alamin adenosyltransferase: SLIV_28460.
- Deoxycytidine <=> dCMP. dCMP + H2O <=> Deoxycytidine + Orthophosphate (R01664, EC 3.1.3.5). Catalysed by 5'-nucleotidase: SLIV_17615; 5'-nucleotidase: nagD.
- Pyridoxal <=> Pyridoxine. Pyridoxine + NADP+ <=> Pyridoxal + NADPH + H+ (R01708, EC 1.1.1.65). Catalysed by pyridoxine 4-dehydrogenase: SLIV_02975, SLIV_19655, SLIV_35800, SLIV_36420.
- Pyridoxal <=> Pyridoxamine. Pyridoxamine + H2O + Oxygen <=> Pyridoxal + Ammonia + Hydrogen peroxide (R01710, EC 1.4.3.5). Catalysed by pyridoxamine 5'-phosphate oxidase: SLIV_16340, pdxH.
- Pyridoxal <=> Pyridoxine. Pyridoxine + Oxygen <=> Pyridoxal + Hydrogen peroxide (R01711, EC 1.4.3.5). Catalysed by pyridoxamine 5'-phosphate oxidase: SLIV_16340, pdxH.
- (R)-S-Lactoylglutathione <=> (R)-Lactate. (R)-S-Lactoylglutathione + H2O <=> Glutathione + (R)-Lactate (R01736, EC 3.1.2.6). Catalysed by hydroxyacylglutathione hydrolase: SLIV_30225, SLIV_34855.
- O-Acetyl-L-homoserine <=> L-Homocysteine. O-Acetyl-L-homoserine + Thiosulfate + Thioredoxin + H+ <=> L-Homocysteine + Sulfite + Thioredoxin disulfide + Acetate (R02026). Catalysed by cystathionine gamma-synthase: metB.
- Imidazole-4-acetaldehyde <=> Imidazole-4-acetate. Imidazole-4-acetaldehyde + NAD+ + H2O <=> Imidazole-4-acetate + NADH + H+ (R04065, EC 1.2.1.3). Catalysed by aldehyde dehydrogenase (NAD+): SLIV_03580, SLIV_13810, SLIV_20670, SLIV_29210.
- Mannitol <=> D-Mannitol 1-phosphate. D-Mannitol 1-phosphate + H2O <=> Mannitol + Orthophosphate (R02167, EC 3.1.3.22). Catalysed by mannitol-1-/sugar-/sorbitol-6-phosphatase: SLIV_25955, SLIV_29925.

The pathway described above: Metabolic pathways - Streptomyces lividans
KEGG pathway slv01100
